AGORA2 Salmonella enterica subsp enterica serovar Enteritidis str CDC 2010K 1566: Glycerophospholipid metabolism (part 1 of 2)
Organism: Salmonella enterica subsp enterica serovar Enteritidis str CDC 2010K 1566
189 reactions and 26 genes.

- 14-methyl-hexa-decanoyl-ACP + CoA <=> acyl carrier protein + fa12coa,Anteiso-C17:0 CoA Anteisoheptadecanoyl-CoA in the cytosol. 14-methyl-hexa-decanoyl-ACP[acyl-carrier-protein] transferase (EC 2.3.1.180), encoded by SEEE1566_RS44225.
- 2-methylbutanoyl-CoA(4-) + acyl carrier protein <=> 2-methylbutanoyl-ACP,2-methylbutyryl-ACP + CoA in the cytosol. 2-methylbutanoyl-CoA[acyl-carrier-protein] transferase (EC 2.3.1.180), encoded by SEEE1566_RS44225.
- 12-methyl-tetra-decanoyl-ACP + CoA <=> acyl carrier protein + fa4coa,Anteiso-C15:0 CoA Anteisopentadecanoyl-CoA in the cytosol. 12-methyl-tetra-decanoyl-ACP[acyl-carrier-protein] transferase (EC 2.3.1.180), encoded by SEEE1566_RS44225.
- acyl carrier protein + isobutyryl-CoA(4-) <=> 2-methylpropionyl-ACP,isobutyryl-ACP + CoA in the cytosol. 2-methylpropionyl-CoA[acyl-carrier-protein] transferase (EC 2.3.1.180), encoded by SEEE1566_RS44225.
- 14-methyl-pentadecanoyl-ACP + CoA <=> acyl carrier protein + fa6coa,Iso-C16:0 CoA Isohexadecanoyl-CoA in the cytosol. 14-methyl-pentadecanoyl-ACP[acyl-carrier-protein] transferase (EC 2.3.1.180), encoded by SEEE1566_RS44225.
- 15-methyl-hexa-decanoyl-ACP + CoA <=> acyl carrier protein + fa11coa, Iso-C17:0 CoA Isoheptadecanoyl-CoA in the cytosol. 15-methyl-hexa-decanoyl-ACP[acyl-carrier-protein] transferase (EC 2.3.1.180), encoded by SEEE1566_RS44225.
- 13-methyl-tetra-decanoyl-ACP + CoA <=> acyl carrier protein + fa3coa,Iso-C15:0 CoA Isopentadecanoyl-CoA in the cytosol. 13-methyl-tetra-decanoyl-ACP[acyl-carrier-protein] transferase (EC 2.3.1.180), encoded by SEEE1566_RS44225.
- 12-methyl-tridecanoyl-ACP + CoA <=> acyl carrier protein + fa1coa,Iso-C14:0 CoA Isotetradecanoyl-CoA in the cytosol. 12-methyl-tridecanoyl-ACP[acyl-carrier-protein] transferase (EC 2.3.1.180), encoded by SEEE1566_RS44225.
- acyl carrier protein + Isovaleryl-CoA <=> 3-methylbutanoyl-ACP,isovaleryl-ACP + CoA in the cytosol. 3-methylbutanoyl-CoA[acyl-carrier-protein] transferase (EC 2.3.1.180), encoded by SEEE1566_RS44225.
- CoA + Palmitoyl-ACP (n-C16:0ACP) <=> acyl carrier protein + Palmitoyl-CoA (n-C16:0CoA) in the cytosol. hexadecanoyl-ACP[acyl-carrier-protein] transferase (EC 2.3.1.180), encoded by SEEE1566_RS44225.
- CoA + Octadecanoyl-ACP (n-C18:0ACP) <=> acyl carrier protein + Stearoyl-CoA (n-C18:0CoA) in the cytosol. stearyl-ACP[acyl-carrier-protein] transferase (EC 2.3.1.180), encoded by SEEE1566_RS44225.
- CoA + Myristoyl-ACP (n-C14:0ACP) <=> acyl carrier protein + Tetradecanoyl-CoA (n-C14:0CoA) in the cytosol. tetradecanoyl-ACP[acyl-carrier-protein] transferase (EC 2.3.1.180), encoded by SEEE1566_RS44225.
- 1-tetradecanoyl-sn-glycerol 3-phosphate + Tetradecanoyl-CoA (n-C14:0CoA) => CoA + 1,2-ditetradecanoyl-sn-glycerol 3-phosphate in the cytosol. myristoyl-1-acylglycerol-3-phosphate O-acyltransferase (EC 2.3.1.51), encoded by SEEE1566_RS41350.
- CTP + H+ + 1,2-ditetradecanoyl-sn-glycerol 3-phosphate => CDP-1,2-ditetradecanoylglycerol + Diphosphate in the cytosol. CDP-diacylglycerol synthetase (n-C14:0) (EC 2.7.7.41), encoded by SEEE1566_RS38620.
- CDP-1,2-ditetradecanoylglycerol + H2O => CMP + 2 H+ + 1,2-ditetradecanoyl-sn-glycerol 3-phosphate in the cytosol. CDP-Diacylglycerol pyrophostatase (n-C14:0) (EC 3.6.1.26), encoded by SEEE1566_RS26120.
- CDP-1,2-ditetradecanoylglycerol + Glycerol 3-phosphate => CMP + H+ + Phosphatidylglycerophosphate (ditetradecanoyl, n-C14:0) in the cytosol. Phosphatidylglycerol synthase (n-C14:0) (EC 2.7.8.5), encoded by SEEE1566_RS35290.
- H2O + Phosphatidylglycerophosphate (ditetradecanoyl, n-C14:0) => Phosphatidylglycerol (ditetradecanoyl, n-C14:0) + phosphate in the cytosol. phosphatidylglycerol phosphate phosphatase (n-C14:0) (EC 3.1.3.27), encoded by SEEE1566_RS29730 or SEEE1566_RS34035.
- 2 Phosphatidylglycerol (ditetradecanoyl, n-C14:0) <=> cardiolipin (tetratetradecanoyl, n-C14:0) + Glycerol in the cytosol. myristoyl-cardiolipin synthase (EC 2.7.8.-), encoded by SEEE1566_RS36800 or SEEE1566_RS34175.
- 2 Phosphatidylglycerol (dihexadecanoyl, n-C16:0) <=> cardiolipin (tetrahexadecanoyl, n-C16:0) + Glycerol in the cytosol. palmitoyl-cardiolipin synthase (EC 2.7.8.-), encoded by SEEE1566_RS36800 or SEEE1566_RS34175.
- 2 Phosphatidylglycerol (dioctadecanoyl, n-C18:0) <=> cardiolipin (tetraoctadecanoyl, n-C18:0) + Glycerol in the cytosol. stearoyl-cardiolipin synthase (EC 2.7.8.-), encoded by SEEE1566_RS34175 or SEEE1566_RS36800.
- 2 Phosphatidylglycerol (12-methyl-tetradecanoyl, anteiso-C15) <=> cardiolipin (12-methyl-tetradecanoyl, anteiso-C15) + Glycerol in the cytosol. anteisopentadecanoyl-cardiolipin synthase (EC 2.7.8.-), encoded by SEEE1566_RS36800 or SEEE1566_RS34175.
- 2 Phosphatidylglycerol (14-methyl-hexadecanoyl, anteiso-C17) <=> cardiolipin (14-methyl-hexadecanoyl, anteiso-C17) + Glycerol in the cytosol. anteisoheptadecanoyl-cardiolipin synthase (EC 2.7.8.-), encoded by SEEE1566_RS34175 or SEEE1566_RS36800.
- 2 Phosphatidylglycerol (12-methyltridecanoyl, iso-C14) <=> cardiolipin (12-methyl-tridecanoyl, iso-C14) + Glycerol in the cytosol. isotetradecanoyl-cardiolipin synthase (EC 2.7.8.-), encoded by SEEE1566_RS36800 or SEEE1566_RS34175.
- 2 Phosphatidylglycerol (13-methyltetradecanoyl, iso-C15) <=> cardiolipin (13-methyl-tetradecanoyl, iso-C15) + Glycerol in the cytosol. isopentadecanoyl-cardiolipin synthase (EC 2.7.8.-), encoded by SEEE1566_RS34175 or SEEE1566_RS36800.
- 2 Phosphatidylglycerol (14-methylpentadecanoyl, iso-C16) <=> cardiolipin (14-methyl-pentadecanoyl, iso-C16) + Glycerol in the cytosol. isohexadecanoyl-cardiolipin synthase (EC 2.7.8.-), encoded by SEEE1566_RS36800 or SEEE1566_RS34175.
- 2 Phosphatidylglycerol (15-methyl-hexadecanoyl, iso-C17) <=> cardiolipin (15-methyl-hexadecanoyl, iso-C17) + Glycerol in the cytosol. isoheptadecanoyl-cardiolipin synthase (EC 2.7.8.-), encoded by SEEE1566_RS34175 or SEEE1566_RS36800.
- Glycerol + NAD+ => glycerone + H+ + NADH in the cytosol. Glycerol dehydrogenase (EC 1.1.1.6), encoded by SEEE1566_RS26350 or SEEE1566_RS30575 or SEEE1566_RS28595.
- ATP + Glycerol => ADP + Glycerol 3-phosphate + H+ in the cytosol. Glycerol Kinase (EC 2.7.1.30), encoded by SEEE1566_RS26225.
- Dodecanoyl-ACP (n-C12:0ACP) + Glycerol 3-phosphate => 1-acyl-sn-glycerol 3-phosphate(2-) + acyl carrier protein in the cytosol. glycerol-3-phosphate acyltransferase (C12:0) (EC 2.3.1.15), encoded by SEEE1566_RS32135 or (SEEE1566_RS41515 and SEEE1566_RS44235).
- 1-acyl-sn-glycerol 3-phosphate(2-) + Dodecanoyl-ACP (n-C12:0ACP) => acyl carrier protein + 1,2-didodecanoyl-sn-glycerol 3-phosphate in the cytosol. 1-tetradecanoyl-sn-glycerol 3-phosphate O-acyltransferase (n-C12:0) (EC 2.3.1.51), encoded by SEEE1566_RS41350.
- CTP + H+ + 1,2-didodecanoyl-sn-glycerol 3-phosphate => CDP-1,2-didodecanoylglycerol + Diphosphate in the cytosol. CDP-diacylglycerol synthetase (n-C12:0) (EC 2.7.7.41), encoded by SEEE1566_RS38620.
- CDP-1,2-didodecanoylglycerol + H2O => CMP + 2 H+ + 1,2-didodecanoyl-sn-glycerol 3-phosphate in the cytosol. CDP-Diacylglycerol pyrophostatase (n-C12:0) (EC 3.6.1.26), encoded by SEEE1566_RS26120.
- CDP-1,2-didodecanoylglycerol + Glycerol 3-phosphate => CMP + H+ + Phosphatidylglycerophosphate (didodecanoyl, n-C12:0) in the cytosol. Phosphatidylglycerol synthase (n-C12:0) (EC 2.7.8.5), encoded by SEEE1566_RS35290.
- H2O + Phosphatidylglycerophosphate (didodecanoyl, n-C12:0) => Phosphatidylglycerol (didodecanoyl, n-C12:0) + phosphate in the cytosol. phosphatidylglycerol phosphate phosphatase (n-C14:0) (EC 3.1.3.27), encoded by SEEE1566_RS29730 or SEEE1566_RS34035.
- CDP-1,2-didodecanoylglycerol + L-serine => CMP + H+ + phosphatidylserine (didodecanoyl, n-C12:0) in the cytosol. Phosphatidylserine syntase (n-C12:0) (EC 2.7.8.8), encoded by SEEE1566_RS42025.
- H+ + phosphatidylserine (didodecanoyl, n-C12:0) => CO2 + phosphatidylethanolamine (didodecanoyl, n-C12:0) in the cytosol. Phosphatidylserine decarboxylase (n-C12:0) (EC 4.1.1.65), encoded by SEEE1566_RS32670.
- 1-acyl-sn-glycerol 3-phosphate(2-) + H2O => laurate + Glycerol 3-phosphate + H+ in the cytosol. Lysophospholipase L1 (2-acylglycerophosphotidate, n-C12:0) (EC 3.1.1.5), encoded by SEEE1566_RS24565.
- Glycerol 3-phosphate + Myristoyl-ACP (n-C14:0ACP) => 1-tetradecanoyl-sn-glycerol 3-phosphate + acyl carrier protein in the cytosol. glycerol-3-phosphate acyltransferase (C14:0) (EC 2.3.1.15), encoded by SEEE1566_RS32135 or (SEEE1566_RS41515 and SEEE1566_RS44235).
- 1-tetradecanoyl-sn-glycerol 3-phosphate + Myristoyl-ACP (n-C14:0ACP) => acyl carrier protein + 1,2-ditetradecanoyl-sn-glycerol 3-phosphate in the cytosol. 1-tetradecanoyl-sn-glycerol 3-phosphate O-acyltransferase (n-C14:0) (EC 2.3.1.51), encoded by SEEE1566_RS41350.
- 1-tetradecanoyl-sn-glycerol 3-phosphate + H2O => Glycerol 3-phosphate + H+ + tetradecanoate (n-C14:0) in the cytosol. Lysophospholipase L1 (2-acylglycerophosphotidate, n-C14:0) (EC 3.1.1.5), encoded by SEEE1566_RS24565.
- Glycerol 3-phosphate + cis-tetradec-7-enoyl-[acyl-carrier protein] (n-C14:1) => 1-tetradec-7-enoyl-sn-glycerol 3-phosphate + acyl carrier protein in the cytosol. glycerol-3-phosphate acyltransferase (C14:1) (EC 2.3.1.15), encoded by SEEE1566_RS32135 or (SEEE1566_RS41515 and SEEE1566_RS44235).
- 1-tetradec-7-enoyl-sn-glycerol 3-phosphate + cis-tetradec-7-enoyl-[acyl-carrier protein] (n-C14:1) => acyl carrier protein + 1,2-ditetradec-7-enoyl-sn-glycerol 3-phosphate in the cytosol. 1-tetradec-7-enoyl-sn-glycerol 3-phosphate O-acyltransferase (n-C14:1) (EC 2.3.1.51), encoded by SEEE1566_RS41350.
- CTP + H+ + 1,2-ditetradec-7-enoyl-sn-glycerol 3-phosphate => CDP-1,2-ditetradec-7-enoylglycerol + Diphosphate in the cytosol. CDP-diacylglycerol synthetase (n-C14:1) (EC 2.7.7.41), encoded by SEEE1566_RS38620.
- CDP-1,2-ditetradec-7-enoylglycerol + H2O => CMP + 2 H+ + 1,2-ditetradec-7-enoyl-sn-glycerol 3-phosphate in the cytosol. CDP-Diacylglycerol pyrophostatase (n-C14:1) (EC 3.6.1.26), encoded by SEEE1566_RS26120.
- CDP-1,2-ditetradec-7-enoylglycerol + Glycerol 3-phosphate => CMP + H+ + Phosphatidylglycerophosphate (ditetradec-7-enoyl, n-C14:1) in the cytosol. Phosphatidylglycerol synthase (n-C14:1) (EC 2.7.8.5), encoded by SEEE1566_RS35290.
- H2O + Phosphatidylglycerophosphate (ditetradec-7-enoyl, n-C14:1) => Phosphatidylglycerol (ditetradec-7-enoyl, n-C14:1) + phosphate in the cytosol. phosphatidylglycerol phosphate phosphatase (n-C14:1) (EC 3.1.3.27), encoded by SEEE1566_RS29730 or SEEE1566_RS34035.
- CDP-1,2-ditetradec-7-enoylglycerol + L-serine => CMP + H+ + phosphatidylserine (ditetradec-7-enoyl, n-C14:1) in the cytosol. Phosphatidylserine syntase (n-C14:1) (EC 2.7.8.8), encoded by SEEE1566_RS42025.
- H+ + phosphatidylserine (ditetradec-7-enoyl, n-C14:1) => CO2 + phosphatidylethanolamine (ditetradec-7-enoyl, n-C14:1) in the cytosol. Phosphatidylserine decarboxylase (n-C14:1) (EC 4.1.1.65), encoded by SEEE1566_RS32670.
- 1-tetradec-7-enoyl-sn-glycerol 3-phosphate + H2O => Glycerol 3-phosphate + H+ + tetradecenoate (n-C14:1) in the cytosol. Lysophospholipase L1 (2-acylglycerophosphotidate, n-C14:1) (EC 3.1.1.5), encoded by SEEE1566_RS24565.
- Glycerol 3-phosphate + Palmitoyl-ACP (n-C16:0ACP) => 1-hexadecanoyl-sn-glycerol 3-phosphate + acyl carrier protein in the cytosol. glycerol-3-phosphate acyltransferase (C16:0) (EC 2.3.1.15), encoded by SEEE1566_RS32135 or (SEEE1566_RS41515 and SEEE1566_RS44235).
- 1-hexadecanoyl-sn-glycerol 3-phosphate + Palmitoyl-CoA (n-C16:0CoA) => CoA + 1,2-dihexadecanoyl-sn-glycerol 3-phosphate in the cytosol. palmitoyl-1-acylglycerol-3-phosphate O-acyltransferase (EC 2.3.1.51), encoded by SEEE1566_RS41350.
- CTP + H+ + 1,2-dihexadecanoyl-sn-glycerol 3-phosphate => CDP-1,2-dihexadecanoylglycerol + Diphosphate in the cytosol. CDP-diacylglycerol synthetase (n-C16:0) (EC 2.7.7.41), encoded by SEEE1566_RS38620.
- CDP-1,2-dihexadecanoylglycerol + H2O => CMP + 2 H+ + 1,2-dihexadecanoyl-sn-glycerol 3-phosphate in the cytosol. CDP-Diacylglycerol pyrophostatase (n-C16:0) (EC 3.6.1.26), encoded by SEEE1566_RS26120.
- CDP-1,2-dihexadecanoylglycerol + Glycerol 3-phosphate => CMP + H+ + Phosphatidylglycerophosphate (dihexadecanoyl, n-C16:0) in the cytosol. Phosphatidylglycerol synthase (n-C16:0) (EC 2.7.8.5), encoded by SEEE1566_RS35290.
- H2O + Phosphatidylglycerophosphate (dihexadecanoyl, n-C16:0) => Phosphatidylglycerol (dihexadecanoyl, n-C16:0) + phosphate in the cytosol. phosphatidylglycerol phosphate phosphatase (n-C16:0) (EC 3.1.3.27), encoded by SEEE1566_RS29730 or SEEE1566_RS34035.
- CDP-1,2-dihexadecanoylglycerol + L-serine => CMP + H+ + phosphatidylserine (dihexadecanoyl, n-C16:0) in the cytosol. Phosphatidylserine syntase (n-C16:0) (EC 2.7.8.8), encoded by SEEE1566_RS42025.
- H+ + phosphatidylserine (dihexadecanoyl, n-C16:0) => CO2 + phosphatidylethanolamine (dihexadecanoyl, n-C16:0) in the cytosol. Phosphatidylserine decarboxylase (n-C16:0) (EC 4.1.1.65), encoded by SEEE1566_RS32670.
- 1-hexadecanoyl-sn-glycerol 3-phosphate + Palmitoyl-ACP (n-C16:0ACP) => acyl carrier protein + 1,2-dihexadecanoyl-sn-glycerol 3-phosphate in the cytosol. 1-hexadecanoyl-sn-glycerol 3-phosphate O-acyltransferase (n-C16:0) (EC 2.3.1.51), encoded by SEEE1566_RS41350.
- 1-hexadecanoyl-sn-glycerol 3-phosphate + H2O => Glycerol 3-phosphate + H+ + Hexadecanoate (n-C16:0) in the cytosol. Lysophospholipase L1 (2-acylglycerophosphotidate, n-C16:0) (EC 3.1.1.5), encoded by SEEE1566_RS24565.
- Glycerol 3-phosphate + cis-hexadec-9-enoyl-[acyl-carrier protein] (n-C16:1) => 1-hexadec-9-enoyl-sn-glycerol 3-phosphate + acyl carrier protein in the cytosol. glycerol-3-phosphate acyltransferase (C16:1) (EC 2.3.1.15), encoded by SEEE1566_RS32135 or (SEEE1566_RS44235 and SEEE1566_RS41515).
- 1-hexadec-9-enoyl-sn-glycerol 3-phosphate + cis-hexadec-9-enoyl-[acyl-carrier protein] (n-C16:1) => acyl carrier protein + 1,2-dihexadec-9-enoyl-sn-glycerol 3-phosphate in the cytosol. 1-hexadec-7-enoyl-sn-glycerol 3-phosphate O-acyltransferase (n-C16:1) (EC 2.3.1.51), encoded by SEEE1566_RS41350.
- CTP + H+ + 1,2-dihexadec-9-enoyl-sn-glycerol 3-phosphate => CDP-1,2-dihexadec-9-enoylglycerol + Diphosphate in the cytosol. CDP-diacylglycerol synthetase (n-C16:1) (EC 2.7.7.41), encoded by SEEE1566_RS38620.
- CDP-1,2-dihexadec-9-enoylglycerol + H2O => CMP + 2 H+ + 1,2-dihexadec-9-enoyl-sn-glycerol 3-phosphate in the cytosol. CDP-Diacylglycerol pyrophostatase (n-C16:1) (EC 3.6.1.26), encoded by SEEE1566_RS26120.
- CDP-1,2-dihexadec-9-enoylglycerol + Glycerol 3-phosphate => CMP + H+ + Phosphatidylglycerophosphate (dihexadec-9-enoyl, n-C16:1) in the cytosol. Phosphatidylglycerol synthase (n-C16:1) (EC 2.7.8.5), encoded by SEEE1566_RS35290.
- H2O + Phosphatidylglycerophosphate (dihexadec-9-enoyl, n-C16:1) => Phosphatidylglycerol (dihexadec-9-enoyl, n-C16:1) + phosphate in the cytosol. phosphatidylglycerol phosphate phosphatase (n-C16:1) (EC 3.1.3.27), encoded by SEEE1566_RS29730 or SEEE1566_RS34035.
- CDP-1,2-dihexadec-9-enoylglycerol + L-serine => CMP + H+ + phosphatidylserine (dihexadec-9-enoyl, n-C16:1) in the cytosol. Phosphatidylserine syntase (n-C16:1) (EC 2.7.8.8), encoded by SEEE1566_RS42025.
- H+ + phosphatidylserine (dihexadec-9-enoyl, n-C16:1) => CO2 + phosphatidylethanolamine (dihexadec-9enoyl, n-C16:1) in the cytosol. Phosphatidylserine decarboxylase (n-C16:1) (EC 4.1.1.65), encoded by SEEE1566_RS32670.
- 1-hexadec-9-enoyl-sn-glycerol 3-phosphate + H2O => Glycerol 3-phosphate + H+ + Hexadecenoate (n-C16:1) in the cytosol. Lysophospholipase L1 (2-acylglycerophosphotidate, n-C16:1) (EC 3.1.1.5), encoded by SEEE1566_RS24565.
- Glycerol 3-phosphate + Octadecanoyl-ACP (n-C18:0ACP) => 1-octadecanoyl-sn-glycerol 3-phosphate + acyl carrier protein in the cytosol. glycerol-3-phosphate acyltransferase (C18:0) (EC 2.3.1.15), encoded by SEEE1566_RS32135 or (SEEE1566_RS41515 and SEEE1566_RS44235).
- 1-octadecanoyl-sn-glycerol 3-phosphate + Stearoyl-CoA (n-C18:0CoA) => CoA + 1,2-dioctadecanoyl-sn-glycerol 3-phosphate in the cytosol. stearoyl-1-acylglycerol-3-phosphate O-acyltransferase (EC 2.3.1.51), encoded by SEEE1566_RS41350.
- CTP + H+ + 1,2-dioctadecanoyl-sn-glycerol 3-phosphate => CDP-1,2-dioctadecanoylglycerol + Diphosphate in the cytosol. CDP-diacylglycerol synthetase (n-C18:0) (EC 2.7.7.41), encoded by SEEE1566_RS38620.
- CDP-1,2-dioctadecanoylglycerol + H2O => CMP + 2 H+ + 1,2-dioctadecanoyl-sn-glycerol 3-phosphate in the cytosol. CDP-Diacylglycerol pyrophostatase (n-C18:0) (EC 3.6.1.26), encoded by SEEE1566_RS26120.
- CDP-1,2-dioctadecanoylglycerol + Glycerol 3-phosphate => CMP + H+ + Phosphatidylglycerophosphate (dioctadecanoyl, n-C18:0) in the cytosol. Phosphatidylglycerol synthase (n-C18:0) (EC 2.7.8.5), encoded by SEEE1566_RS35290.
- H2O + Phosphatidylglycerophosphate (dioctadecanoyl, n-C18:0) => Phosphatidylglycerol (dioctadecanoyl, n-C18:0) + phosphate in the cytosol. phosphatidylglycerol phosphate phosphatase (n-C18:0) (EC 3.1.3.27), encoded by SEEE1566_RS29730 or SEEE1566_RS34035.
- CDP-1,2-dioctadecanoylglycerol + L-serine => CMP + H+ + phosphatidylserine (dioctadecanoyl, n-C18:0) in the cytosol. Phosphatidylserine syntase (n-C18:0) (EC 2.7.8.8), encoded by SEEE1566_RS42025.
- H+ + phosphatidylserine (dioctadecanoyl, n-C18:0) => CO2 + phosphatidylethanolamine (dioctadecanoyl, n-C18:0) in the cytosol. Phosphatidylserine decarboxylase (n-C18:0) (EC 4.1.1.65), encoded by SEEE1566_RS32670.
- 1-octadecanoyl-sn-glycerol 3-phosphate + Octadecanoyl-ACP (n-C18:0ACP) => acyl carrier protein + 1,2-dioctadecanoyl-sn-glycerol 3-phosphate in the cytosol. 1-octadecanoyl-sn-glycerol 3-phosphate O-acyltransferase (n-C18:0) (EC 2.3.1.51), encoded by SEEE1566_RS41350.
- 1-octadecanoyl-sn-glycerol 3-phosphate + H2O => Glycerol 3-phosphate + H+ + octadecanoate (n-C18:0) in the cytosol. Lysophospholipase L1 (2-acylglycerophosphotidate, n-C18:0) (EC 3.1.1.5), encoded by SEEE1566_RS24565.
- Glycerol 3-phosphate + cis-octadec-11-enoyl-[acyl-carrier protein] (n-C18:1) => 1-octadec-11-enoyl-sn-glycerol 3-phosphate + acyl carrier protein in the cytosol. glycerol-3-phosphate acyltransferase (C18:1) (EC 2.3.1.15), encoded by SEEE1566_RS32135 or (SEEE1566_RS41515 and SEEE1566_RS44235).
- 1-octadec-11-enoyl-sn-glycerol 3-phosphate + cis-octadec-11-enoyl-[acyl-carrier protein] (n-C18:1) => acyl carrier protein + 1,2-dioctadec-11-enoyl-sn-glycerol 3-phosphate in the cytosol. 1-octadec-7-enoyl-sn-glycerol 3-phosphate O-acyltransferase (n-C18:1) (EC 2.3.1.51), encoded by SEEE1566_RS41350.
- CTP + H+ + 1,2-dioctadec-11-enoyl-sn-glycerol 3-phosphate => CDP-1,2-dioctadec-11-enoylglycerol + Diphosphate in the cytosol. CDP-diacylglycerol synthetase (n-C18:1) (EC 2.7.7.41), encoded by SEEE1566_RS38620.
- CDP-1,2-dioctadec-11-enoylglycerol + H2O => CMP + 2 H+ + 1,2-dioctadec-11-enoyl-sn-glycerol 3-phosphate in the cytosol. CDP-Diacylglycerol pyrophostatase (n-C18:1) (EC 3.6.1.26), encoded by SEEE1566_RS26120.
- CDP-1,2-dioctadec-11-enoylglycerol + Glycerol 3-phosphate => CMP + H+ + Phosphatidylglycerophosphate (dioctadec-11-enoyl, n-C18:1) in the cytosol. Phosphatidylglycerol synthase (n-C18:1) (EC 2.7.8.5), encoded by SEEE1566_RS35290.
- H2O + Phosphatidylglycerophosphate (dioctadec-11-enoyl, n-C18:1) => Phosphatidylglycerol (dioctadec-11-enoyl, n-C18:1) + phosphate in the cytosol. phosphatidylglycerol phosphate phosphatase (n-C18:1) (EC 3.1.3.27), encoded by SEEE1566_RS29730 or SEEE1566_RS34035.
- CDP-1,2-dioctadec-11-enoylglycerol + L-serine => CMP + H+ + phosphatidylserine (dioctadec-11-enoyl, n-C18:1) in the cytosol. Phosphatidylserine syntase (n-C18:1) (EC 2.7.8.8), encoded by SEEE1566_RS42025.
- H+ + phosphatidylserine (dioctadec-11-enoyl, n-C18:1) => CO2 + phosphatidylethanolamine (dioctadec-11-enoyl, n-C18:1) in the cytosol. Phosphatidylserine decarboxylase (n-C18:1) (EC 4.1.1.65), encoded by SEEE1566_RS32670.
- 1-octadec-11-enoyl-sn-glycerol 3-phosphate + H2O => Glycerol 3-phosphate + H+ + octadecenoate (n-C18:1) in the cytosol. Lysophospholipase L1 (2-acylglycerophosphotidate, n-C18:1) (EC 3.1.1.5), encoded by SEEE1566_RS24565.
- fa4coa,Anteiso-C15:0 CoA Anteisopentadecanoyl-CoA + Glycerol 3-phosphate + H+ => 1-anteisopentadecanoyl-sn-glycerol 3-phosphate (12-methyl-tetradecanoyl, anteiso-C15) + CoA in the cytosol. anteisopentadecanoyl-glycerol-3-phosphate O-acyltransferase (EC 2.3.1.15), encoded by SEEE1566_RS32135 or (SEEE1566_RS41515 and SEEE1566_RS44235).
- 1-anteisopentadecanoyl-sn-glycerol 3-phosphate (12-methyl-tetradecanoyl, anteiso-C15) + fa4coa,Anteiso-C15:0 CoA Anteisopentadecanoyl-CoA => CoA + H+ + 1,2-dianteisopentadecanoyl-sn-glycerol 3-phosphate (12-methyl-tetradecanoyl, anteiso-C15) in the cytosol. anteisopentadecanoyl-1-acylglycerol-3-phosphate O-acyltransferase (EC 2.3.1.51), encoded by SEEE1566_RS41350.
- CTP + H+ + 1,2-dianteisopentadecanoyl-sn-glycerol 3-phosphate (12-methyl-tetradecanoyl, anteiso-C15) => CDP-1,2-dianteisopentadecanoylglycerol (12-methyl-tetradecanoyl, anteiso-C15) + Diphosphate in the cytosol. anteisopentadecanoyl-phosphatidate cytidylyltransferase (EC 2.7.7.41), encoded by SEEE1566_RS38620.
- CDP-1,2-dianteisopentadecanoylglycerol (12-methyl-tetradecanoyl, anteiso-C15) + Glycerol 3-phosphate => CMP + H+ + Phosphatidylglycerophosphate (12-methyl-tetradecanoyl, anteiso-C15) in the cytosol. anteisopentadecanoyl-CDPdiacylglycerolsn-glycerol-3-phosphate 3-phosphatidyltransferase (EC 2.7.8.5), encoded by SEEE1566_RS35290.
- H2O + Phosphatidylglycerophosphate (12-methyl-tetradecanoyl, anteiso-C15) => Phosphatidylglycerol (12-methyl-tetradecanoyl, anteiso-C15) + phosphate in the cytosol. anteisopentadecanoyl-Phosphatidylglycerophosphate phosphohydrolase (EC 3.1.3.27), encoded by SEEE1566_RS29730 or SEEE1566_RS34035.
- CDP-1,2-dianteisopentadecanoylglycerol (12-methyl-tetradecanoyl, anteiso-C15) + L-serine => CMP + H+ + Phosphatidylserine (12-methyl-tetradecanoyl, anteiso-C15) in the cytosol. anteisopentadecanoyl-CDPdiacylglycerol-serine O-phosphatidyltransferase (EC 2.7.8.8), encoded by SEEE1566_RS42025.
- H+ + Phosphatidylserine (12-methyl-tetradecanoyl, anteiso-C15) => CO2 + Phosphatidylethanolamine (12-methyl-tetradecanoyl, anteiso-C15) in the cytosol. anteisopentadecanoyl-phosphatidylserine decarboxylase (EC 4.1.1.65), encoded by SEEE1566_RS32670.
- fa12coa,Anteiso-C17:0 CoA Anteisoheptadecanoyl-CoA + Glycerol 3-phosphate => 1-anteisoheptadecanoyl-sn-glycerol 3-phosphate (14-methyl-hexadecanoyl, anteiso-C17) + CoA in the cytosol. anteisoheptadecanoyl-glycerol-3-phosphate O-acyltransferase (EC 2.3.1.15), encoded by SEEE1566_RS32135 or (SEEE1566_RS44235 and SEEE1566_RS41515).
- 1-anteisoheptadecanoyl-sn-glycerol 3-phosphate (14-methyl-hexadecanoyl, anteiso-C17) + fa12coa,Anteiso-C17:0 CoA Anteisoheptadecanoyl-CoA => CoA + 1,2-dianteisoheptadecanoyl-sn-glycerol 3-phosphate (14-methyl-hexadecanoyl, anteiso-C17) in the cytosol. anteisoheptadecanoyl-1-acylglycerol-3-phosphate O-acyltransferase (EC 2.3.1.51), encoded by SEEE1566_RS41350.
- CTP + H+ + 1,2-dianteisoheptadecanoyl-sn-glycerol 3-phosphate (14-methyl-hexadecanoyl, anteiso-C17) => CDP-1,2-dianteisoheptadecanoylglycerol (14-methyl-hexadecanoyl, anteiso-C17) + Diphosphate in the cytosol. anteisoheptadecanoyl-phosphatidate cytidylyltransferase (EC 2.7.7.41), encoded by SEEE1566_RS38620.